One subsystem of 1946696.0 (lanl/friendlyNets), a genome-scale metabolic model of Lachnoclostridium sp. UBA6475: 16 reactions and 17 genes.
The model file names no subsystems; reactions are grouped by the subsystem or pathway that their identifiers have in BiGG, VMH, KEGG or MetaCyc, so a group may be only a fragment of its pathway.

- H2O + NAD → AMP + 2 H+ + Nicotinamide ribonucleotide in the cytosol. NAD+ phosphohydrolase (EC 3.6.1.22, 3.6.1.9), encoded by WP_065547954.1.
- H2O + Nicotinamide ribonucleotide → N-Ribosylnicotinamide + Phosphate in the cytosol. Nicotinamide ribonucleotide phosphohydrolase (EC 3.1.3.5), encoded by WP_065549342.1.
- Phosphate + N-Ribosylnicotinamide ⇌ H+ + Nicotinamide + Ribose 1-phosphate in the cytosol. N-Ribosylnicotinamide:orthophosphate ribosyltransferase (EC 2.4.2.1), encoded by WP_065549717.1 or WP_022201937.1 or WP_022203050.1 or WP_065547098.1 or WP_065547602.1.
- Nicotinamide + H2O → Niacin + NH3 in the cytosol. Nicotinamide amidohydrolase (EC 3.5.1.19, 3.5.1.4), encoded by WP_065547687.1.
- H2O + ATP + PRPP + Niacin → ADP + Phosphate + PPi + H+ + Nicotinate ribonucleotide in the cytosol. nicotinic acid mononucleotide pyrophosphorylase (EC 2.4.2.11, 6.3.4.21), encoded by WP_065547738.1.
- Nicotinate ribonucleotide + H2O → Nicotinate D-ribonucleoside + Phosphate in the cytosol. Nicotinate D-ribonucleotide phosphohydrolase (EC 3.1.3.5), encoded by WP_065549342.1 or WP_065549519.1.
- Phosphate + Nicotinate D-ribonucleoside ⇌ H+ + Niacin + Ribose 1-phosphate in the cytosol. Nicotinate D-ribonucleoside:orthophosphate ribosyltransferase (EC 2.4.2.1), encoded by WP_065549717.1 or WP_022201937.1 or WP_022203050.1.
- PPi + Nicotinate ribonucleotide ⇌ PRPP + Niacin in the cytosol. Nicotinate D-ribonucleotide:diphosphate phosphoribosyltransferase (EC 2.4.2.11), encoded by WP_065547738.1.
- H+ + PRPP + Quinolinate → CO2 + PPi + Nicotinate ribonucleotide in the cytosol. Nicotinate-nucleotide:pyrophosphate phosphoribosyltransferase (carboxylating) (EC 2.4.2.19), encoded by WP_027644026.1.
- H2O + Nicotinamide ribonucleotide ⇌ NH3 + Nicotinate ribonucleotide in the cytosol. Nicotinamide-D-ribonucleotide amidohydrolase (EC 3.5.1.42), encoded by WP_065551592.1.
- ATP + Nicotinate ribonucleotide ⇌ Deamido-NAD + PPi in the cytosol. ATP:nicotinamide-nucleotide adenylyltransferase (EC 2.7.7.1, 2.7.7.18), encoded by WP_022200562.1.
- ATP + NH3 + Deamido-NAD → NAD + PPi + AMP + 2 H+ in the cytosol. deamido-NAD+:ammonia ligase (AMP-forming) (EC 6.3.1.5, 6.3.5.1), encoded by WP_065547761.1.
- ATP + Nicotinamide ribonucleotide → NAD + PPi in the cytosol. ATP:nicotinamide-nucleotide adenylyltransferase (EC 2.7.7.1, 2.7.7.18), encoded by WP_022200562.1.
- ATP + NAD → NADP + ADP + H+ in the cytosol. ATP:NAD+ 2'-phosphotransferase (EC 2.7.1.23), encoded by WP_065548121.1.
- O2 + L-Aspartate → H2O2 + H+ + Iminoaspartate in the cytosol. L-aspartate:oxygen oxidoreductase (EC 1.4.3.16), encoded by WP_065551623.1.
- Glycerone-phosphate + Iminoaspartate → Quinolinate + 2 H2O + Phosphate in the cytosol. glycerone phosphate:iminosuccinate alkyltransferase (cyclizing) (EC 2.5.1.72), encoded by WP_027644027.1.

Subsystem: Nicotinate and nicotinamide metabolism